Fatty Acid Biosynthesis (SMP0429178)

Organism: Afipia birgiae 34632
Category: Metabolite Pathway / Metabolic
Propagated by homology from SMP0000919

Description
The fatty acid biosynthesis starts from acetyl-CoA reacting either with a holo-[acp] through a 3-oxoacyl-[acp] synthase 3 resulting in an acetyl-[acp] or react with hydrogen carbonate through an ATP driven acetyl-CoA carboxylase resulting in a malonyl-CoA. Malonyl-CoA reacts with a holo-acp] through a malonyl-CoA-ACP transacylase resulting in a malonyl-[acp]. This compound can react with a KASI protein resulting in an acetyl-[acp]. A malonyl-[acp] can also react with an acetyl-[acp] through KASI and KASII or with acetyl-CoA through a beta-ketoacyl-ACP synthase to produce an acetoacetyl-[acp]. An acetoacetyl-[acp] is also known as a 3-oxoacyl-[acp]. A 3-oxoacyl-[acp] is reduced through a NDPH mediated 3-oxoacyl-[acp] reductase resulting in a (3R)-3-hydroxyacyl-[acp] (R3 hydroxydecanoyl-[acp]) which can either join the fatty acid metabolism, be dehydrated by an 3R-hydroxymyristoyl-[acp] dehydratase to produce a trans-2-enoyl-[acp] or be dehydrated by a hydroxydecanoyl-[acp] to produce a trans-delta2 decenoyl-[acp]. Trans-2-enoyl-[acp] is reduced by a NADH driven enoyl-[acp] reductase resulting in a 2,3,4-saturated fatty acyl-[acp]. This product then reacts with malonyl-[acp] through KASI and KASII resulting in a holo-acyl carrier protein and a 3- oxoacyl-[acp]. Trans-delta2 decenoyl-[acp] reacts with a 3-hydroxydecanoyl-[acp] dehydrase producing a cis-delta 3-decenoyl-ACP. This product then reacts with KASI to produce a 3-oxo-cis-delta5-dodecenoyl-[acp], which in turn is reduced by a NADPH driven 3-oxoacyl-[acp] resulting in a 3R-hydroxy cis delta5-dodecenoyl-acp. This product is dehydrated by a (3R)-hydroxymyristoyl-[acp] dehydratase resulting in a trans-delta 3- cis-delta 5-dodecenoyl-[acp] which in turn is reduced by a NADH driven enoyl-[acp] reductase resulting in a cis-delta5-dodecenoyl-acp which becomes a metabolite of fatty acid metabolism